Phospholipid Biosynthesis CL(16:0/15:0cycw5/16:0/18:1(9Z)) (SMP0001245, PW001229)

Organism: Escherichia coli
Category: Metabolite Pathway / Metabolic

Reactions and transport
1. Dihydroxyacetone phosphate + Hydrogen Ion + NADPH => NADP + Glycerol 3-phosphate; catalyst: glycerol-3-phosphate dehydrogenase (aerobic) (gpsA); EC 1.1.1.94
2. Acyl carrier protein (acpP) + Glycerol 3-phosphate => Acyl carrier protein (acpP) + LPA(18:1(9Z)/0:0); catalyst: Glycerol-3-phosphate acyltransferase (plsB)
3. LPA(18:1(9Z)/0:0) + Stearoyl-CoA => Coenzyme A + DG(19:1(9Z)/18:1(9Z)/0:0); catalyst: 1-acyl-sn-glycerol-3-phosphate acyltransferase (plsC)
4. Cytidine triphosphate + Hydrogen Ion + DG(19:1(9Z)/18:1(9Z)/0:0) => CDP-DG(19:1(9Z)/18:1(9Z)) + Pyrophosphate; catalyst: Phosphatidate cytidylyltransferase (cdsA)
5. CDP-DG(19:1(9Z)/18:1(9Z)) + Glycerol 3-phosphate => Cytidine monophosphate + Hydrogen Ion + PGP(18:1(9Z)/18:1(9Z)); catalyst: CDP-diacylglycerol--glycerol-3-phosphate 3-phosphatidyltransferase (pgsA)
6. CDP-DG(19:1(9Z)/18:1(9Z)) + L-Serine => Cytidine monophosphate + Hydrogen Ion + PS(19:iso/18:1(9Z)); catalyst: CDP-diacylglycerol--serine O-phosphatidyltransferase (pssA)
7. Acyl carrier protein (acpP) + LPA(18:1(9Z)/0:0) => Acyl carrier protein (acpP) + DG(19:1(9Z)/18:1(9Z)/0:0); catalyst: 1-acyl-sn-glycerol-3-phosphate acyltransferase (plsC)
8. Octadecenoyl-CoA (N-C18:1CoA) + Glycerol 3-phosphate => Coenzyme A + LPA(18:1(9Z)/0:0); catalyst: Glycerol-3-phosphate acyltransferase (plsB)
9. Hydrogen Ion + PS(15:0/19:iso) => Carbon dioxide + PE(15:0/18:1(9Z)); catalyst: Phosphatidylserine decarboxylase proenzyme (psd)
10. Water + PGP(16:0/16:0) => PG(16:0/16:0) + Phosphate; catalyst: phosphatidylglycerophosphatase (pgpB, pgpA)
11. PG(16:0/16:0) + PE(15:0/18:1(9Z)) => Ethanolamine + CL(16:0/15:0cyclo/16:0/18:1(9Z)); catalyst: cardiolipin synthase c (clsC)

Linked pathways
glycolysis and pyruvate dehydrogenase (SMP00807)

Proteins
1-acyl-sn-glycerol-3-phosphate acyltransferase (plsC, P26647); Glycerol-3-phosphate dehydrogenase [NAD(P)+] (gpsA, P0A6S7); Phosphatidylglycerophosphatase A (pgpA, P18200); CDP-diacylglycerol--serine O-phosphatidyltransferase (pssA, P23830); Acyl carrier protein (acpP, P0A6A8); Glycerol-3-phosphate acyltransferase (plsB, P0A7A7); CDP-diacylglycerol--glycerol-3-phosphate 3-phosphatidyltransferase (pgsA, P0ABF8); cardiolipin synthase c (clsC, P75919); Phosphatidate cytidylyltransferase (cdsA, P0ABG1); Phosphatidylserine decarboxylase proenzyme (psd, P0A8K1); Phosphatidylglycerophosphatase B (pgpB, P0A924)

Metabolites
CDP-DG(19:1(9Z)/18:1(9Z)); CL(16:0/15:0cyclo/16:0/18:1(9Z)); Carbon dioxide; Coenzyme A; Cytidine monophosphate; Cytidine triphosphate; DG(19:1(9Z)/18:1(9Z)/0:0); Dihydroxyacetone phosphate; Ethanolamine; Glycerol 3-phosphate; Hydrogen Ion; L-Serine; LPA(18:1(9Z)/0:0); NADP; NADPH; Octadecenoyl-CoA (N-C18:1CoA); PE(15:0/18:1(9Z)); PG(16:0/16:0); PGP(16:0/16:0); PGP(18:1(9Z)/18:1(9Z)); PS(15:0/19:iso); PS(19:iso/18:1(9Z)); Phosphate; Pyrophosphate; Stearoyl-CoA; Water

Summary
Phospholipids are membrane components in E. coli. The major phospholipids of E. coli are phosphatidylethanolamine, phosphatidylglycerol, and cardiolipin. All phospholipids contain sn-glycerol-3-phosphate esterified with fatty acids at the sn-1 and sn-2 positions. The reaction starts from a glycerone phosphate (dihydroxyacetone phosphate) produced in glycolysis. The glycerone phosphate is transformed into an sn-glycerol 3-phosphate (glycerol 3 phosphate) by NADPH-driven glycerol-3-phosphate dehydrogenase. sn-Glycerol 3-phosphate is transformed to a 1-acyl-sn-glycerol 3-phosphate (lysophosphatidic acid). This can be achieved by an sn-glycerol-3-phosphate acyltransferase that interacts either with a long-chain acyl-CoA or with an acyl-[acp]. The 1-acyl-sn-glycerol 3-phosphate is transformed into a 1,2-diacyl-sn-glycerol 3-phosphate (phosphatidic acid) through a 1-acylglycerol-3-phosphate O-acyltransferase. This compound is then converted into a CPD-diacylglycerol through a CTP phosphatidate cytididyltransferase. CPD-diacylglycerol can be transformed either into an L-1-phosphatidylserine or an L-1-phosphatidylglycerol-phosphate through a phosphatidylserine synthase or a phosphatidylglycerophosphate synthase, respectively. The L-1-phosphatidylserine transforms into L-1-phosphatidylethanolamine through a phosphatidylserine decarboxylase. On the other hand, L-1-phosphatidylglycerol-phosphate gets transformed into an L-1-phosphatidyl-glycerol through a phosphatidylglycerophosphatase. These 2 products combine to produce a cardiolipin and an ethanolamine. The L-1 phosphatidyl-glycerol can also interact with cardiolipin synthase resulting in a glycerol and a cardiolipin.

References
PMID 26443744, PMID 8041620, PMID 9278503, PMID 16738553, PMID 10074094, PMID 6251087, PMID 6997313, PMID 1557036, PMID 2995358, PMID 2002065, PMID 9205837, PMID 3042771, PMID 7610040, PMID 3003065, PMID 8195097, PMID 9097040, PMID 2846511, PMID 8940025